Model Exported from COBRA Toolbox (emilpaulitz/PCM): MetaCyc:NAD(P)/NADPH interconversion
Organism: an organism or community that the file does not name
5 reactions and 1 gene.

1. NAD kinase (NADK_h), EC 2.7.1.23
   Adenosine 5-triphosphate + NAD+ + 0.0650036 prot_G00184 -> NADP+ + Adenosine 5-diphosphate + H+, proton  (chloroplast)
   Genes: ATN13_1G30100

2. ATP:NADH 2'-phosphotransferase (R00105), EC 2.7.1.86
   Adenosine 5-triphosphate + NADH + 0.447201 prot_standard -> NADPH + Adenosine 5-diphosphate + H+, proton  (chloroplast)
   Note: Evidence and GPR from Uniprot or BRENDA

3. NADPH:NAD+ oxidoreductase (R00112), EC 1.6.1.1, 1.6.1.2, 1.6.1.3
   NADPH + NAD+ + 0.447201 prot_standard -> NADH + NADP+  (chloroplast)

4. NADPH:NAD+ oxidoreductase (reversible) (R00112_REV), EC 1.6.1.1, 1.6.1.2, 1.6.1.3
   NADH + NADP+ + 0.447201 prot_standard -> NADPH + NAD+  (chloroplast)

5. NADP+ 2'-phosphohydrolase (R00118), EC 3.1.3.108
   H2O, water + NADP+ + 0.447201 prot_standard -> Orthophosphate + NAD+  (chloroplast)
   Note: Evidence and GPR from Uniprot or BRENDA